# Cardiolipin Biosynthesis CL(12:0/12:0/20:1(11Z)/28:1(9Z)) (SMP0005279, PW006077)

Organism: Saccharomyces cerevisiae
Category: Metabolic

## Steps
1. Hydrogen Ion + Glycerone phosphate + NADPH => NADP + Glycerol 3-phosphate
2. (2E)-Hexadecenoyl-CoA + Glycerol 3-phosphate => Coenzyme A + 1-palmitoylglycerol 3-phosphate; catalysed by Glycerol-3-phosphate O-acyltransferase (GPT2, SCT1)
3. Palmityl-CoA + 1-palmitoylglycerol 3-phosphate => Coenzyme A + PA(12:0/12:0); catalysed by oleoyl-CoA: lysophosphatidate acyltransferase (LOA1, ALE1, TGL4, SLC1, TGL5)
4. Transport: PA(12:0/12:0) [Endoplasmic Reticulum] => PA(12:0/12:0) [Mitochondrial Outer Membrane]; transporter: ERMES COMPLEX (MMM1, MDM12, MDM10, MDM34)
5. Transport: PA(12:0/12:0) [Mitochondrial Outer Membrane] => PA(12:0/12:0) [Inner Membrane]; transporter: Ups1/Mdm35p heterodimer (UPS1, MDM35)
6. Cytidine triphosphate + Hydrogen Ion + PA(12:0/12:0) => CDP-DG(12:0/12:0) + Pyrophosphate; catalysed by Phosphatidate cytidylyltransferase (CDS1, TAM41); EC 2.7.7.41
7. CDP-DG(12:0/12:0) + Glycerol 3-phosphate => Cytidine monophosphate + PGP(12:0/12:0) + Hydrogen Ion; catalysed by CDP-diacylglycerol--glycerol-3-phosphate 3-phosphatidyltransferase (PGS1); EC 2.7.8.5
8. Water + PGP(12:0/12:0) => PG(12:0/12:0) + Phosphate; catalysed by Phosphatidylglycerophosphatase GEP4, mitochondrial (GEP4); EC 3.1.3.27
9. CDP-DG(20:1(11Z)/28:1(9Z)) + PG(12:0/12:0) => Cytidine monophosphate + Hydrogen Ion + CL(12:0/12:0/20:1(11Z)/28:1(9Z)); catalysed by Cardiolipin synthase (CMP-forming) (CRD1); EC 2.7.8.41
10. CL(12:0/12:0/20:1(11Z)/28:1(9Z)) => CL(12:0/12:0/20:1(11Z)/28:1(9Z)) (the change is not specified)
11. CL(12:0/12:0/20:1(11Z)/28:1(9Z)) => 1-MLCL(0:0/16:0/16:0/16:0); catalysed by lipase Cldp1 (CENPK1137D_3078)
12. 1-MLCL(0:0/16:0/16:0/16:0) => 2-MLCL(12:0/12:0/20:1(11Z)/0:0)
13. 2-MLCL(12:0/12:0/20:1(11Z)/0:0) => 2-MLCL(12:0/12:0/20:1(11Z)/0:0) (the change is not specified)
14. 2-MLCL(12:0/12:0/20:1(11Z)/0:0) => CL(12:0/12:0/20:1(11Z)/28:1(9Z)); catalysed by transacylase Taz1p (CENPK1137D_1833)

## Proteins
Glycerol-3-phosphate O-acyltransferase 2 (GPT2, P36148); Glycerol-3-phosphate O-acyltransferase 1 (SCT1, P32784); acyl-CoA:lyso-phospholipid acyltransferase (ALE1, Q08548); Probable 1-acyl-sn-glycerol-3-phosphate acyltransferase (SLC1, P33333); Lipase 4 (TGL4, P36165); Lysophosphatidic acid:oleoyl-CoA acyltransferase 1 (LOA1, Q06508); Lipase 5 (TGL5, Q12043); CDP-diacylglycerol--glycerol-3-phosphate 3-phosphatidyltransferase (PGS1, P25578); Phosphatidate cytidylyltransferase, mitochondrial (TAM41, P53230); Phosphatidylglycerophosphatase GEP4, mitochondrial (GEP4, P38812); Protein UPS1, mitochondrial (UPS1, Q05776); Mitochondrial distribution and morphology protein 34 (MDM34, P53083); Phosphatidate cytidylyltransferase (CDS1, P38221); Mitochondrial distribution and morphology protein 35 (MDM35, O60200); Maintenance of mitochondrial morphology protein 1 (MMM1, P41800); Mitochondrial distribution and morphology protein 10 (MDM10, P18409); Mitochondrial distribution and morphology protein 12 (MDM12, Q92328); Cardiolipin synthase (CMP-forming) (CRD1, Q07560); lipase Cldp1 (CENPK1137D_3078, N1P9W4); transacylase Taz1p (CENPK1137D_1833, N1NWI7)

## Metabolites
(2E)-Hexadecenoyl-CoA; 1-MLCL(0:0/16:0/16:0/16:0); 1-palmitoylglycerol 3-phosphate; 2-MLCL(12:0/12:0/20:1(11Z)/0:0); CDP-DG(12:0/12:0); CDP-DG(20:1(11Z)/28:1(9Z)); CL(12:0/12:0/20:1(11Z)/28:1(9Z)); Coenzyme A; Cytidine monophosphate; Cytidine triphosphate; Glycerol 3-phosphate; Glycerone phosphate; Hydrogen Ion; NADP; NADPH; PA(12:0/12:0); PG(12:0/12:0); PGP(12:0/12:0); Palmityl-CoA; Phosphate; Pyrophosphate; Water

## Summary
The biosynthesis of cardiolipin (CL) begins in the endoplasmic reticulum. Glycerone phosphate interacts with an NADPH resulting in the release of NADP and glycerol 3-phosphate. Glycerol 3-phosphate reacts with glycerol-3-phosphate O-acyltransferase resulting in the release of 1-acyl-sn-glycerol 3-phosphate (lysophosphatidic acid or LysoPA). The resulting compound reacts with an acyl-CoA via lysophosphatidate acyltransferase, resulting in the release of a phosphatidic acid (PA or 1,2-diacyl-sn-glycerol 3-phosphate). Phosphatidic acid is transported to the mitochondrial outer membrane. Once in, it gets transported into the mitochondrial inner membrane. The phosphatidic acid reacts with cytidine triphosphate through a phosphatidate cytidyltransferase resulting in the release of a CDP-diacylglycerol (CDP-DG). The resulting compound reacts with a glycerol 3-phosphate through a CDP-diacylglycerol-glycerol-3-phosphate 3-phosphatidyltransferase resulting in the release of cytidine monophosphate and phosphatidylglycerophosphate (PGP). PGP reacts with phosphatidylglycerophosphatase GEP4 resulting in the release of phosphatidylglycerol (PG). PG reacts with a CDP-DG through a cardiolipin synthase resulting in the release of CL and cytidine monophosphate. Cardiolipin remodelling begins with the removal of an acyl chain to form 1-monolysocardiolipin (1-MLCL) via the lipase Cld1p. This is followed by the enzyme Taz1p transferring an acyl chain from a phospholipid (e.g. phosphatidylcholine) to reform cardiolipin.